Cell Envelope Biosynthesis in Butyrivibrio fibrisolvens DSM 3071
Subsystem of EMBL GEMs Butyrivibrio fibrisolvens DSM 3071, a genome-scale metabolic model of Butyrivibrio fibrisolvens DSM 3071. It holds 104 reactions and 45 genes.
The model file names no subsystems; reactions are grouped by the subsystem or pathway that their identifiers have in BiGG, VMH, KEGG or MetaCyc, so a group may be only a fragment of its pathway.

1. 3-oxoacyl-[acyl-carrier-protein] reductase (n-C4:0), EC 1.1.1.100
   Acetoacetyl-ACP + H+ + NADPH ⇌ (3R)-3-Hydroxyacyl-[acyl-carrier protein] + NADP+  (cytosol)
   Genes: WAA20_RS12780 [WP_073386351_1] or fabG [WP_073389204_1] or ymfI [WP_073389713_1]

2. 3-hydroxyacyl-[acyl-carrier-protein] dehydratase (n-C4:0), EC 4.2.1.58
   (3R)-3-Hydroxyacyl-[acyl-carrier protein] → But-2-enoyl-[acyl-carrier protein] + H2O  (cytosol)
   Genes: fabZ [WP_073389201_1]

3. Enoyl-[acyl-carrier-protein] reductase (NADH) (n-C4:0), EC 2.3.1.-
   But-2-enoyl-[acyl-carrier protein] + H+ + NADH → Butyryl-ACP (n-C4:0ACP) + NAD+  (cytosol)
   Genes: WAA20_RS19675 [WP_073389207_1]

4. 3-oxoacyl-[acyl-carrier-protein] synthase (n-C6:0), EC 2.3.1.86
   Butyryl-ACP (n-C4:0ACP) + H+ + Malonyl-[acyl-carrier protein] → 3-Oxohexanoyl-[acyl-carrier protein] + Acyl carrier protein + CO2  (cytosol)
   Genes: fabF [WP_073389202_1] or WAA20_RS19670 [WP_073389208_1]

5. 3-oxoacyl-[acyl-carrier-protein] reductase (n-C6:0), EC 2.3.1.86
   3-Oxohexanoyl-[acyl-carrier protein] + H+ + NADPH ⇌ (R)-3-Hydroxyhexanoyl-[acyl-carrier protein] + NADP+  (cytosol)
   Genes: WAA20_RS12780 [WP_073386351_1] or fabG [WP_073389204_1] or ymfI [WP_073389713_1]

6. 3-hydroxyacyl-[acyl-carrier-protein] dehydratase (n-C6:0), EC 4.2.1.59
   (R)-3-Hydroxyhexanoyl-[acyl-carrier protein] → H2O + Trans-Hex-2-enoyl-[acyl-carrier protein]  (cytosol)
   Genes: fabZ [WP_073389201_1]

7. Enoyl-[acyl-carrier-protein] reductase (NADH) (n-C6:0), EC 2.3.1.-
   H+ + NADH + Trans-Hex-2-enoyl-[acyl-carrier protein] → Hexanoyl-ACP (n-C6:0ACP) + NAD+  (cytosol)
   Genes: WAA20_RS19675 [WP_073389207_1]

8. 3-oxoacyl-[acyl-carrier-protein] synthase (n-C8:0), EC 2.3.1.86
   H+ + Hexanoyl-ACP (n-C6:0ACP) + Malonyl-[acyl-carrier protein] → 3-Oxooctanoyl-[acyl-carrier protein] + Acyl carrier protein + CO2  (cytosol)
   Genes: fabF [WP_073389202_1] or WAA20_RS19670 [WP_073389208_1]

9. 3-oxoacyl-[acyl-carrier-protein] reductase (n-C8:0), EC 2.3.1.86
   3-Oxooctanoyl-[acyl-carrier protein] + H+ + NADPH ⇌ (R)-3-Hydroxyoctanoyl-[acyl-carrier protein] + NADP+  (cytosol)
   Genes: WAA20_RS12780 [WP_073386351_1] or fabG [WP_073389204_1] or ymfI [WP_073389713_1]

10. 3-hydroxyacyl-[acyl-carrier-protein] dehydratase (n-C8:0), EC 4.2.1.59
   (R)-3-Hydroxyoctanoyl-[acyl-carrier protein] → H2O + Trans-Oct-2-enoyl-[acyl-carrier protein]  (cytosol)
   Genes: fabZ [WP_073389201_1]

11. Enoyl-[acyl-carrier-protein] reductase (NADH) (n-C8:0), EC 2.3.1.-
   H+ + NADH + Trans-Oct-2-enoyl-[acyl-carrier protein] → NAD+ + Octanoyl-ACP (n-C8:0ACP)  (cytosol)
   Genes: WAA20_RS19675 [WP_073389207_1]

12. 3-oxoacyl-[acyl-carrier-protein] synthase (n-C10:0), EC 2.3.1.86
   H+ + Malonyl-[acyl-carrier protein] + Octanoyl-ACP (n-C8:0ACP) → 3-Oxodecanoyl-[acyl-carrier protein] + Acyl carrier protein + CO2  (cytosol)
   Genes: fabF [WP_073389202_1] or WAA20_RS19670 [WP_073389208_1]

13. 3-oxoacyl-[acyl-carrier-protein] reductase (n-C10:0), EC 2.3.1.86
   3-Oxodecanoyl-[acyl-carrier protein] + H+ + NADPH ⇌ (R)-3-Hydroxydecanoyl-[acyl-carrier protein] + NADP+  (cytosol)
   Genes: WAA20_RS12780 [WP_073386351_1] or fabG [WP_073389204_1] or ymfI [WP_073389713_1]

14. 3-hydroxyacyl-[acyl-carrier-protein] dehydratase (n-C10:0), EC 4.2.1.59
   (R)-3-Hydroxydecanoyl-[acyl-carrier protein] → H2O + Trans-Dec-2-enoyl-[acyl-carrier protein]  (cytosol)
   Genes: fabZ [WP_073389201_1]

15. Enoyl-[acyl-carrier-protein] reductase (NADH) (n-C10:0), EC 2.3.1.-
   H+ + NADH + Trans-Dec-2-enoyl-[acyl-carrier protein] → Decanoyl-ACP (n-C10:0ACP) + NAD+  (cytosol)
   Genes: WAA20_RS19675 [WP_073389207_1]

16. 3-oxoacyl-[acyl-carrier-protein] synthase (n-C12:0), EC 2.3.1.86
   Decanoyl-ACP (n-C10:0ACP) + H+ + Malonyl-[acyl-carrier protein] → 3-Oxododecanoyl-[acyl-carrier protein] + Acyl carrier protein + CO2  (cytosol)
   Genes: fabF [WP_073389202_1] or WAA20_RS19670 [WP_073389208_1]

17. 3-oxoacyl-[acyl-carrier-protein] reductase (n-C12:0), EC 2.3.1.86
   3-Oxododecanoyl-[acyl-carrier protein] + H+ + NADPH ⇌ (R)-3-Hydroxydodecanoyl-[acyl-carrier protein] + NADP+  (cytosol)
   Genes: WAA20_RS12780 [WP_073386351_1] or fabG [WP_073389204_1] or ymfI [WP_073389713_1]

18. 3-hydroxyacyl-[acyl-carrier-protein] dehydratase (n-C12:0), EC 4.2.1.59
   (R)-3-Hydroxydodecanoyl-[acyl-carrier protein] → H2O + Trans-Dodec-2-enoyl-[acyl-carrier protein]  (cytosol)
   Genes: fabZ [WP_073389201_1]

19. Enoyl-[acyl-carrier-protein] reductase (NADH) (n-C12:0), EC 2.3.1.-
   H+ + NADH + Trans-Dodec-2-enoyl-[acyl-carrier protein] → Dodecanoyl-ACP (n-C12:0ACP) + NAD+  (cytosol)
   Genes: WAA20_RS19675 [WP_073389207_1]

20. 3-oxoacyl-[acyl-carrier-protein] synthase (n-C14:0), EC 2.3.1.86
   Dodecanoyl-ACP (n-C12:0ACP) + H+ + Malonyl-[acyl-carrier protein] → 3-Oxotetradecanoyl-[acyl-carrier protein] + Acyl carrier protein + CO2  (cytosol)
   Genes: fabF [WP_073389202_1] or WAA20_RS19670 [WP_073389208_1]

21. 3-oxoacyl-[acyl-carrier-protein] reductase (n-C14:0), EC 2.3.1.86
   3-Oxotetradecanoyl-[acyl-carrier protein] + H+ + NADPH ⇌ (R)-3-Hydroxytetradecanoyl-[acyl-carrier protein] + NADP+  (cytosol)
   Genes: WAA20_RS12780 [WP_073386351_1] or fabG [WP_073389204_1] or ymfI [WP_073389713_1]

22. 3-hydroxyacyl-[acyl-carrier-protein] dehydratase (n-C14:0), EC 4.2.1.59
   (R)-3-Hydroxytetradecanoyl-[acyl-carrier protein] → H2O + Trans-Tetradec-2-enoyl-[acyl-carrier protein]  (cytosol)
   Genes: fabZ [WP_073389201_1]

23. Enoyl-[acyl-carrier-protein] reductase (NADH) (n-C14:0), EC 2.3.1.-
   H+ + NADH + Trans-Tetradec-2-enoyl-[acyl-carrier protein] → Myristoyl-ACP (n-C14:0ACP) + NAD+  (cytosol)
   Genes: WAA20_RS19675 [WP_073389207_1]

24. 3-oxoacyl-[acyl-carrier-protein] synthase (n-C16:0), EC 2.3.1.86
   H+ + Malonyl-[acyl-carrier protein] + Myristoyl-ACP (n-C14:0ACP) → 3-Oxohexadecanoyl-[acyl-carrier protein] + Acyl carrier protein + CO2  (cytosol)
   Genes: fabF [WP_073389202_1] or WAA20_RS19670 [WP_073389208_1]

25. 3-oxoacyl-[acyl-carrier-protein] reductase (n-C16:0), EC 2.3.1.86
   3-Oxohexadecanoyl-[acyl-carrier protein] + H+ + NADPH ⇌ R-3-hydroxypalmitoyl-[acyl-carrier protein] + NADP+  (cytosol)
   Genes: WAA20_RS12780 [WP_073386351_1] or fabG [WP_073389204_1] or ymfI [WP_073389713_1]

26. 3-hydroxyacyl-[acyl-carrier-protein] dehydratase (n-C16:0), EC 4.2.1.59
   R-3-hydroxypalmitoyl-[acyl-carrier protein] → H2O + Trans-Hexadec-2-enoyl-[acyl-carrier protein]  (cytosol)
   Genes: fabZ [WP_073389201_1]

27. Enoyl-[acyl-carrier-protein] reductase (NADH) (n-C16:0), EC 1.3.1.9
   H+ + NADH + Trans-Hexadec-2-enoyl-[acyl-carrier protein] → NAD+ + Palmitoyl-ACP (n-C16:0ACP)  (cytosol)
   Genes: WAA20_RS19675 [WP_073389207_1]

28. 3-oxoacyl-[acyl-carrier-protein] synthase (n-C18:0), EC 2.3.1.41
   H+ + Malonyl-[acyl-carrier protein] + Palmitoyl-ACP (n-C16:0ACP) → 3-Oxooctadecanoyl-[acyl-carrier protein] + Acyl carrier protein + CO2  (cytosol)
   Genes: fabF [WP_073389202_1] or WAA20_RS19670 [WP_073389208_1]

29. 3-oxoacyl-[acyl-carrier-protein] reductase (n-C18:0), EC 1.1.1.100
   3-Oxooctadecanoyl-[acyl-carrier protein] + H+ + NADPH ⇌ (R)-3-Hydroxyoctadecanoyl-[acyl-carrier protein] + NADP+  (cytosol)
   Genes: WAA20_RS12780 [WP_073386351_1] or fabG [WP_073389204_1] or ymfI [WP_073389713_1]

30. 3-hydroxyacyl-[acyl-carrier-protein] dehydratase (n-C18:0), EC 4.2.1.61
   (R)-3-Hydroxyoctadecanoyl-[acyl-carrier protein] → H2O + Trans-octadec-2-enoyl-[acyl-carrier protein]  (cytosol)
   Genes: fabZ [WP_073389201_1]

31. Enoyl-[acyl-carrier-protein] reductase (NADH) (n-C18:0), EC 1.3.1.9
   H+ + NADH + Trans-octadec-2-enoyl-[acyl-carrier protein] → NAD+ + Octadecanoyl-ACP (n-C18:0ACP)  (cytosol)
   Genes: WAA20_RS19675 [WP_073389207_1]

32. Acyl-[acyl-carrier-protein] synthetase (n-C14:0), EC 6.2.1.20
   Acyl carrier protein + ATP + Tetradecanoate (n-C14:0) → AMP + Myristoyl-ACP (n-C14:0ACP) + Diphosphate  (cytosol)

33. Acyl-[acyl-carrier-protein] synthetase  (n-C16:0), EC 6.2.1.20
   Acyl carrier protein + ATP + Hexadecanoate (n-C16:0) → AMP + Palmitoyl-ACP (n-C16:0ACP) + Diphosphate  (cytosol)

34. Acyl-[acyl-carrier-protein] synthetase  (n-C16:1)
   Acyl carrier protein + ATP + Hexadecenoate (n-C16:1) → AMP + Cis-hexadec-9-enoyl-[acyl-carrier protein] (n-C16:1) + Diphosphate  (cytosol)

35. 3-oxoacyl-[acyl-carrier-protein] synthase (n-C18:1), EC 2.3.1.179
   H+ + Cis-hexadec-9-enoyl-[acyl-carrier protein] (n-C16:1) + Malonyl-[acyl-carrier protein] → 3-oxo-cis-vacc-11-enoyl-[acyl-carrier protein] + Acyl carrier protein + CO2  (cytosol)
   Genes: fabF [WP_073389202_1] or WAA20_RS19670 [WP_073389208_1]

36. 3-oxoacyl-[acyl-carrier-protein] reductase (n-C18:1), EC 1.1.1.100
   3-oxo-cis-vacc-11-enoyl-[acyl-carrier protein] + H+ + NADPH → (R)-3-hydroxy-cis-vacc-11-enoyl-[acyl-carrier protein] + NADP+  (cytosol)
   Genes: WAA20_RS12780 [WP_073386351_1] or fabG [WP_073389204_1] or ymfI [WP_073389713_1]

37. 3-hydroxyacyl-[acyl-carrier-protein] dehydratase (n-C18:1), EC 4.2.1.61
   (R)-3-hydroxy-cis-vacc-11-enoyl-[acyl-carrier protein] → H2O + Trans-3-cis-11-vacceoyl-[acyl-carrier protein]  (cytosol)
   Genes: fabZ [WP_073389201_1]

38. Enoyl-[acyl-carrier-protein] reductase (NADH) (n-C18:1), EC 1.3.1.9
   H+ + NADH + Trans-3-cis-11-vacceoyl-[acyl-carrier protein] → NAD+ + Cis-octadec-11-enoyl-[acyl-carrier protein] (n-C18:1)  (cytosol)
   Genes: WAA20_RS19675 [WP_073389207_1]

39. Trans-2-decenoyl-ACP isomerase
   Trans-Dec-2-enoyl-[acyl-carrier protein] ⇌ Cis-dec-3-enoyl-[acyl-carrier protein] (n-C10:1)  (cytosol)

40. 3-oxoacyl-[acyl-carrier-protein] synthase (n-C12:1), EC 2.3.1.41
   Cis-dec-3-enoyl-[acyl-carrier protein] (n-C10:1) + H+ + Malonyl-[acyl-carrier protein] → 3-oxo-cis-dodec-5-enoyl-[acyl-carrier protein] + Acyl carrier protein + CO2  (cytosol)
   Genes: fabF [WP_073389202_1] or WAA20_RS19670 [WP_073389208_1]

41. 3-oxoacyl-[acyl-carrier-protein] reductase (n-C12:1), EC 1.1.1.100
   3-oxo-cis-dodec-5-enoyl-[acyl-carrier protein] + H+ + NADPH → (R)-3-hydroxy-cis-dodec-5-enoyl-[acyl-carrier protein] + NADP+  (cytosol)
   Genes: WAA20_RS12780 [WP_073386351_1] or fabG [WP_073389204_1] or ymfI [WP_073389713_1]

42. 3-hydroxyacyl-[acyl-carrier-protein] dehydratase (n-C12:1), EC 4.2.1.61
   (R)-3-hydroxy-cis-dodec-5-enoyl-[acyl-carrier protein] → H2O + Trans-3-cis-5-dodecenoyl-[acyl-carrier protein]  (cytosol)
   Genes: fabZ [WP_073389201_1]

43. Enoyl-[acyl-carrier-protein] reductase (NADH) (n-C12:1), EC 1.3.1.9
   H+ + NADH + Trans-3-cis-5-dodecenoyl-[acyl-carrier protein] → Cis-dodec-5-enoyl-[acyl-carrier protein] (n-C12:1) + NAD+  (cytosol)
   Genes: WAA20_RS19675 [WP_073389207_1]

44. 3-oxoacyl-[acyl-carrier-protein] synthase (n-C14:1), EC 2.3.1.41
   Cis-dodec-5-enoyl-[acyl-carrier protein] (n-C12:1) + H+ + Malonyl-[acyl-carrier protein] → 3-oxo-cis-myristol-7-eoyl-[acyl-carrier protein] + Acyl carrier protein + CO2  (cytosol)
   Genes: fabF [WP_073389202_1] or WAA20_RS19670 [WP_073389208_1]

45. 3-oxoacyl-[acyl-carrier-protein] reductase (n-C14:1), EC 1.1.1.100
   3-oxo-cis-myristol-7-eoyl-[acyl-carrier protein] + H+ + NADPH → (R)-3-hydroxy-cis-myristol-7-eoyl-[acyl-carrier protein] + NADP+  (cytosol)
   Genes: WAA20_RS12780 [WP_073386351_1] or fabG [WP_073389204_1] or ymfI [WP_073389713_1]

46. 3-hydroxyacyl-[acyl-carrier-protein] dehydratase (n-C14:1), EC 4.2.1.61
   (R)-3-hydroxy-cis-myristol-7-eoyl-[acyl-carrier protein] → H2O + Trans-3-cis-7-myristoleoyl-[acyl-carrier protein]  (cytosol)
   Genes: fabZ [WP_073389201_1]

47. Enoyl-[acyl-carrier-protein] reductase (NADH) (n-C14:1), EC 1.3.1.9
   H+ + NADH + Trans-3-cis-7-myristoleoyl-[acyl-carrier protein] → NAD+ + Cis-tetradec-7-enoyl-[acyl-carrier protein] (n-C14:1)  (cytosol)
   Genes: WAA20_RS19675 [WP_073389207_1]

48. 3-oxoacyl-[acyl-carrier-protein] synthase (n-C16:1), EC 2.3.1.41
   H+ + Malonyl-[acyl-carrier protein] + Cis-tetradec-7-enoyl-[acyl-carrier protein] (n-C14:1) → 3-oxo-cis-palm-9-eoyl-[acyl-carrier protein] + Acyl carrier protein + CO2  (cytosol)
   Genes: fabF [WP_073389202_1] or WAA20_RS19670 [WP_073389208_1]

49. 3-oxoacyl-[acyl-carrier-protein] reductase (n-C16:1), EC 1.1.1.100
   3-oxo-cis-palm-9-eoyl-[acyl-carrier protein] + H+ + NADPH → (R)-3-hydroxy-cis-palm-9-eoyl-[acyl-carrier protein] + NADP+  (cytosol)
   Genes: WAA20_RS12780 [WP_073386351_1] or fabG [WP_073389204_1] or ymfI [WP_073389713_1]

50. 3-hydroxyacyl-[acyl-carrier-protein] dehydratase (n-C16:1), EC 4.2.1.61
   (R)-3-hydroxy-cis-palm-9-eoyl-[acyl-carrier protein] → H2O + Trans-3-cis-9-palmitoleoyl-[acyl-carrier protein]  (cytosol)
   Genes: fabZ [WP_073389201_1]

51. Enoyl-[acyl-carrier-protein] reductase (NADH) (n-C16:1), EC 1.3.1.9
   H+ + NADH + Trans-3-cis-9-palmitoleoyl-[acyl-carrier protein] → Cis-hexadec-9-enoyl-[acyl-carrier protein] (n-C16:1) + NAD+  (cytosol)
   Genes: WAA20_RS19675 [WP_073389207_1]

52. D-alanine-D-alanine ligase (reversible), EC 6.3.2.4
   2 D-Alanine + ATP ⇌ ADP + D-Alanyl-D-alanine + H+ + Phosphate  (cytosol)
   Genes: WAA20_RS01975 [WP_073387421_1] or WAA20_RS09880 [WP_073387861_1]

53. UDP-N-acetylmuramoyl-L-alanyl-D-glutamyl-meso-2,6-diaminopimeloyl-D-alanyl-D-alanine synthetase, EC 6.3.2.10
   D-Alanyl-D-alanine + ATP + UDP-N-acetylmuramoyl-L-alanyl-D-gamma-glutamyl-meso-2,6-diaminopimelate → ADP + H+ + Phosphate + UDP-N-acetylmuramoyl-L-alanyl-D-glutamyl-meso-2,6-diaminopimeloyl-D-alanyl-D-alanine  (cytosol)
   Genes: WAA20_RS01980 [WP_073387420_1]

54. Phospho-N-acetylmuramoyl-pentapeptide-transferase (meso-2,6-diaminopimelate), EC 2.7.8.13
   Undecaprenyl phosphate + UDP-N-acetylmuramoyl-L-alanyl-D-glutamyl-meso-2,6-diaminopimeloyl-D-alanyl-D-alanine → Undecaprenyl-diphospho-N-acetylmuramoyl-L-alanyl-D-glutamyl-meso-2,6-diaminopimeloyl-D-alanyl-D-alanine + UMP  (cytosol)
   Genes: mraY [WP_073385446_1]

55. UDP-N-acetylglucosamine-N-acetylmuramyl-(pentapeptide)pyrophosphoryl-undecaprenol N-acetylglucosamine transferase, EC 2.4.1.227
   UDP-N-acetyl-D-glucosamine + Undecaprenyl-diphospho-N-acetylmuramoyl-L-alanyl-D-glutamyl-meso-2,6-diaminopimeloyl-D-alanyl-D-alanine → H+ + Undecaprenyl-diphospho-N-acetylmuramoyl-(N-acetylglucosamine)-L-ala-D-glu-meso-2,6-diaminopimeloyl-D-ala-D-ala + UDP  (cytosol)
   Genes: WP_081373861.1

56. Ethanolamine ammonia-lyase, EC 4.3.1.7
   Ethanolamine → Acetaldehyde + Ammonium  (cytosol)

57. Fatty-acid-CoA ligase (decanoate transport via vectoral Co-A coupling)
   ATP [cytosol] + CoA [cytosol] + Decanoate (n-C10:0) [periplasm] + H+ [periplasm] → AMP [cytosol] + Decanoyl-CoA (n-C10:0CoA) [cytosol] + H+ [cytosol] + Diphosphate [cytosol]
   Genes: WAA20_RS07475 [WP_073385108_1] or WAA20_RS09180 [WP_073387712_1] or WP_081373869.1

58. Fatty-acid-CoA ligase (dodecanoate transport via vectoral Co-A coupling)
   ATP [cytosol] + CoA [cytosol] + Dodecanoate (n-C12:0) [periplasm] + H+ [periplasm] → AMP [cytosol] + Dodecanoyl-CoA (n-C12:0CoA) [cytosol] + H+ [cytosol] + Diphosphate [cytosol]
   Genes: WAA20_RS07475 [WP_073385108_1] or WAA20_RS09180 [WP_073387712_1] or WP_081373869.1

59. Fatty-acid-CoA ligase (tetradecanoate transport via vectoral Co-A coupling)
   ATP [cytosol] + CoA [cytosol] + H+ [periplasm] + Tetradecanoate (n-C14:0) [periplasm] → AMP [cytosol] + H+ [cytosol] + Diphosphate [cytosol] + Tetradecanoyl-CoA (n-C14:0CoA) [cytosol]
   Genes: WAA20_RS07475 [WP_073385108_1] or WAA20_RS09180 [WP_073387712_1] or WP_081373869.1

60. Fatty-acid-CoA thioesterase (tetradecanoate), EC 3.1.2.2
   H2O + Tetradecanoyl-CoA (n-C14:0CoA) → CoA + H+ + Tetradecanoate (n-C14:0)  (cytosol)
   Genes: WAA20_RS17105 [WP_073388356_1]

61. Fatty-acid-CoA ligase (tetradecenoate transport via vectoral Co-A coupling)
   ATP [cytosol] + CoA [cytosol] + H+ [periplasm] + Tetradecenoate (n-C14:1) [periplasm] → AMP [cytosol] + H+ [cytosol] + Diphosphate [cytosol] + Tetradecenoyl-CoA (n-C14:1CoA) [cytosol]
   Genes: WAA20_RS07475 [WP_073385108_1] or WAA20_RS09180 [WP_073387712_1] or WP_081373869.1

62. Fatty-acid-CoA ligase (hexadecanoate transport via vectoral Co-A coupling)
   ATP [cytosol] + CoA [cytosol] + H+ [periplasm] + Hexadecanoate (n-C16:0) [periplasm] → AMP [cytosol] + H+ [cytosol] + Palmitoyl-CoA (n-C16:0CoA) [cytosol] + Diphosphate [cytosol]
   Genes: WAA20_RS07475 [WP_073385108_1] or WAA20_RS09180 [WP_073387712_1] or WP_081373869.1

63. Fatty-acid-CoA thioesterase (hexadecanoate), EC 3.1.2.22
   H2O + Palmitoyl-CoA (n-C16:0CoA) → CoA + H+ + Hexadecanoate (n-C16:0)  (cytosol)
   Genes: WAA20_RS17105 [WP_073388356_1]

64. Fatty-acid-CoA ligase (hexadecenoate transport via vectoral Co-A coupling)
   ATP [cytosol] + CoA [cytosol] + H+ [periplasm] + Hexadecenoate (n-C16:1) [periplasm] → AMP [cytosol] + H+ [cytosol] + Hexadecenoyl-CoA (n-C16:1CoA) [cytosol] + Diphosphate [cytosol]
   Genes: WAA20_RS07475 [WP_073385108_1] or WAA20_RS09180 [WP_073387712_1] or WP_081373869.1

65. Fatty-acid-CoA thioesterase (hexadecenoate)
   H2O + Hexadecenoyl-CoA (n-C16:1CoA) → CoA + H+ + Hexadecenoate (n-C16:1)  (cytosol)
   Genes: WAA20_RS17105 [WP_073388356_1]

66. Fatty-acid-CoA ligase (octadecanoate transport via vectoral Co-A coupling)
   ATP [cytosol] + CoA [cytosol] + H+ [periplasm] + Octadecanoate (n-C18:0) [periplasm] → AMP [cytosol] + H+ [cytosol] + Diphosphate [cytosol] + Stearoyl-CoA (n-C18:0CoA) [cytosol]
   Genes: WAA20_RS07475 [WP_073385108_1] or WAA20_RS09180 [WP_073387712_1] or WP_081373869.1

67. Fatty-acid-CoA ligase (octadecenoate transport via vectoral Co-A coupling)
   ATP [cytosol] + CoA [cytosol] + H+ [periplasm] + Octadecenoate (n-C18:1) [periplasm] → AMP [cytosol] + H+ [cytosol] + Octadecenoyl-CoA (n-C18:1CoA) [cytosol] + Diphosphate [cytosol]
   Genes: WAA20_RS07475 [WP_073385108_1] or WAA20_RS09180 [WP_073387712_1] or WP_081373869.1

68. Fatty-acid-CoA thioesterase (octadecenoate)
   H2O + Octadecenoyl-CoA (n-C18:1CoA) → CoA + H+ + Octadecenoate (n-C18:1)  (cytosol)

69. Fatty-acid-CoA ligase (hexanoate transport via vectoral Co-A coupling)
   ATP [cytosol] + CoA [cytosol] + H+ [periplasm] + Hexanoate (n-C6:0) [periplasm] → AMP [cytosol] + H+ [cytosol] + Hexanoyl-CoA (n-C6:0CoA) [cytosol] + Diphosphate [cytosol]
   Genes: WAA20_RS07475 [WP_073385108_1] or WAA20_RS09180 [WP_073387712_1] or WP_081373869.1

70. Fatty-acid-CoA ligase (octanoate transport via vectoral Co-A coupling)
   ATP [cytosol] + CoA [cytosol] + H+ [periplasm] + Octanoate (n-C8:0) [periplasm] → AMP [cytosol] + H+ [cytosol] + Octanoyl-CoA (n-C8:0CoA) [cytosol] + Diphosphate [cytosol]
   Genes: WAA20_RS07475 [WP_073385108_1] or WAA20_RS09180 [WP_073387712_1] or WP_081373869.1

71. Glucosamine-1-phosphate N-acetyltransferase, EC 2.3.1.157
   Acetyl-CoA + D-Glucosamine 1-phosphate → N-Acetyl-D-glucosamine 1-phosphate + CoA + H+  (cytosol)
   Genes: WAA20_RS07145 [WP_073384491_1]

72. UDP-N-acetylglucosamine diphosphorylase, EC 2.7.7.23
   N-Acetyl-D-glucosamine 1-phosphate + H+ + UTP → Diphosphate + UDP-N-acetyl-D-glucosamine  (cytosol)
   Genes: WAA20_RS07145 [WP_073384491_1] or WAA20_RS19315 [WP_073389308_1]

73. UDP-N-acetylglucosamine 1-carboxyvinyltransferase, EC 2.5.1.7
   Phosphoenolpyruvate + UDP-N-acetyl-D-glucosamine → Phosphate + UDP-N-acetyl-3-O-(1-carboxyvinyl)-D-glucosamine  (cytosol)
   Genes: murA [WP_073387258_1]

74. UDP-N-acetylenolpyruvoylglucosamine reductase, EC 1.3.1.98
   H+ + NADPH + UDP-N-acetyl-3-O-(1-carboxyvinyl)-D-glucosamine → NADP+ + UDP-N-acetylmuramate  (cytosol)
   Genes: WP_073389314.1

75. UDP-N-acetylmuramoyl-L-alanine synthetase, EC 6.3.2.8
   L-Alanine + ATP + UDP-N-acetylmuramate → ADP + H+ + Phosphate + UDP-N-acetylmuramoyl-L-alanine  (cytosol)
   Genes: WAA20_RS18225 [WP_073386574_1]

76. UDP-N-acetylmuramoyl-L-alanyl-D-glutamate synthetase, EC 6.3.2.9
   ATP + D-Glutamate + UDP-N-acetylmuramoyl-L-alanine → ADP + H+ + Phosphate + UDP-N-acetylmuramoyl-L-alanyl-D-glutamate  (cytosol)
   Genes: murD [WP_073385445_1]

77. UDP-N-acetylmuramoyl-L-alanyl-D-glutamyl-meso-2,6-diaminopimelate synthetase, EC 6.3.2.13
   Meso-2,6-Diaminoheptanedioate + ATP + UDP-N-acetylmuramoyl-L-alanyl-D-glutamate → ADP + H+ + Phosphate + UDP-N-acetylmuramoyl-L-alanyl-D-gamma-glutamyl-meso-2,6-diaminopimelate  (cytosol)
   Genes: WAA20_RS04440 [WP_073390108_1]

78. Alpha-D-glucose cytidylyltransferase, EC 2.7.7.33
   CTP + D-Glucose 1-phosphate + H+ ⇌ Diphosphate + CDP-glucose  (cytosol)
   Genes: rfbF [WP_073388784_1]

79. CDP glucose 4 6 dehydratase, EC 4.2.1.45
   CDP-glucose → H2O + CDP-4-dehydro-6-deoxy-D-glucose  (cytosol)

80. CDP 4 dehydro 6 deoxyglucose reductase
   H+ + NADH + CDP-4-dehydro-6-deoxy-D-glucose → H2O + NAD+ + CDP-4-dehydro-3-6-dideoxy-D-glucose  (cytosol)

81. CDP abequose synthase
   H+ + NADH + CDP-4-dehydro-3-6-dideoxy-D-glucose → NAD+ + CDP-abequose  (cytosol)

82. Glucose-1-phosphate thymidylyltransferase, EC 2.7.7.24
   DTTP + D-Glucose 1-phosphate + H+ → DTDPglucose + Diphosphate  (cytosol)
   Genes: rfbA [WP_073388592_1] or rfbF [WP_073388784_1] or WAA20_RS03450 [WP_073389729_1]

83. DTDPglucose 4,6-dehydratase, EC 4.2.1.46
   DTDPglucose → DTDP-4-dehydro-6-deoxy-D-glucose + H2O  (cytosol)
   Genes: WAA20_RS18085 [WP_073386535_1] or WAA20_RS01930 [WP_073387435_1] or rfbB [WP_073388593_1] or rfbG [WP_073388604_1] or WAA20_RS03455 [WP_073389728_1]

84. DTDP-4-dehydrorhamnose 3,5-epimerase, EC 5.1.3.13
   DTDP-4-dehydro-6-deoxy-D-glucose → DTDP-4-dehydro-6-deoxy-L-mannose  (cytosol)
   Genes: rfbC [WP_073388588_1] or WAA20_RS01225 [WP_073390413_1] or WP_081373775.1

85. DTDP-4-dehydrorhamnose reductase, EC 1.1.1.133
   DTDP-4-dehydro-6-deoxy-L-mannose + H+ + NADPH → DTDP-L-rhamnose + NADP+  (cytosol)
   Genes: rfbD [WP_073387477_1]

86. Glutamine-fructose-6-phosphate transaminase, EC 2.6.1.16
   D-Fructose 6-phosphate + L-Glutamine → D-Glucosamine 6-phosphate + L-Glutamate  (cytosol)
   Genes: glmS [WP_073386680_1]

87. Phosphoglucosamine mutase, EC 5.4.2.10
   D-Glucosamine 1-phosphate ⇌ D-Glucosamine 6-phosphate  (cytosol)
   Genes: glmM [WP_073390280_1]

88. Glutamate racemase, EC 5.1.1.3
   D-Glutamate ⇌ L-Glutamate  (cytosol)
   Genes: murI [WP_073389231_1]

89. Mannose-1-phosphate guanylyltransferase (GDP), EC 2.7.7.22
   GDP + H+ + D-Mannose 1-phosphate → GDP-D-mannose + Phosphate  (cytosol)
   Genes: WAA20_RS17330 [WP_073388792_1]

90. Murein D,D-carboxypeptidase (murein5p3p) (periplasm), EC 3.4.16.4
   H2O + Two linked disacharide pentapeptide and tripeptide murein units (uncrosslinked, middle of chain) → D-Alanine + Two linked disacharide tetrapeptide and tripeptide murein units (uncrosslinked, middle of chain)  (extracellular space)
   Genes: WAA20_RS05615 [WP_073384929_1] or WAA20_RS19590 [WP_073389227_1]

91. Myo-inositol 1-phosphatase, EC 3.1.3.25
   H2O + 1D-myo-Inositol 1-phosphate → Myo-Inositol + Phosphate  (cytosol)
   Genes: WAA20_RS09740 [WP_073389782_1]

92. Murein polymerizing transglycosylase
   2 Undecaprenyl-diphospho-N-acetylmuramoyl-(N-acetylglucosamine)-L-ala-D-glu-meso-2,6-diaminopimeloyl-D-ala-D-ala → 2 H+ + Two linked disacharide pentapeptide murein units (uncrosslinked, middle of chain) + 2 Undecaprenyl diphosphate  (extracellular space)
   Genes: WAA20_RS16020 [WP_073390275_1]

93. Murein crosslinking transpeptidase 1A:(A2pm->D-ala) (periplasm)
   Two linked disacharide pentapeptide murein units (uncrosslinked, middle of chain) → D-Alanine + Two disacharide linked murein units, pentapeptide crosslinked tetrapeptide (A2pm->D-ala) (middle of chain)  (extracellular space)
   Genes: WAA20_RS16020 [WP_073390275_1]

94. Murein D,D-carboxypeptidase (murein5px4p) (periplasm), EC 3.4.16.4
   H2O + Two disacharide linked murein units, pentapeptide crosslinked tetrapeptide (A2pm->D-ala) (middle of chain) → D-Alanine + Two disacharide linked murein units, tetrapeptide corsslinked tetrapeptide (A2pm->D-ala) (middle of chain)  (extracellular space)
   Genes: WAA20_RS05615 [WP_073384929_1] or WAA20_RS19590 [WP_073389227_1]

95. Murein crosslinking transpeptidase 1B:(A2pm->A2pm) (periplasm)
   Two linked disacharide pentapeptide murein units (uncrosslinked, middle of chain) → D-Alanyl-D-alanine + Two disacharide linked murein units, pentapeptide corsslinked tripeptide (A2pm->A2pm) (middle of chain)  (extracellular space)
   Genes: WAA20_RS16020 [WP_073390275_1]

96. Murein D,D-carboxypeptidase (murein5p5p) (periplasm), EC 3.4.16.4
   H2O + Two linked disacharide pentapeptide murein units (uncrosslinked, middle of chain) → D-Alanine + Two linked disacharide pentapeptide and tetrapeptide murein units (uncrosslinked, middle of chain)  (extracellular space)
   Genes: WAA20_RS05615 [WP_073384929_1] or WAA20_RS19590 [WP_073389227_1]

97. Murein D,D-carboxypeptidase (murein5p4p) (periplasm), EC 3.4.16.4
   H2O + Two linked disacharide pentapeptide and tetrapeptide murein units (uncrosslinked, middle of chain) → D-Alanine + Two linked disacharide tetrapeptide murein units (uncrosslinked, middle of chain)  (extracellular space)
   Genes: WAA20_RS05615 [WP_073384929_1] or WAA20_RS19590 [WP_073389227_1]

98. Murein polymerizing transglycosylase 2 (three linked units)
   Two linked disacharide pentapeptide murein units (uncrosslinked, middle of chain) + Undecaprenyl-diphospho-N-acetylmuramoyl-(N-acetylglucosamine)-L-ala-D-glu-meso-2,6-diaminopimeloyl-D-ala-D-ala → H+ + Three linked disacharide pentapeptide murein units (uncrosslinked, middle of chain) + Undecaprenyl diphosphate  (extracellular space)
   Genes: WAA20_RS16020 [WP_073390275_1]

99. Murein crosslinking transpeptidase 1A:(A2pm->D-ala) (periplasm)
   Three linked disacharide pentapeptide murein units (uncrosslinked, middle of chain) → 2 D-Alanine + Three disacharide linked murein units (pentapeptide crosslinked tetrapeptide (A2pm->D-ala) tetrapeptide corsslinked tetrapeptide (A2pm->D-ala)) (middle of chain)  (extracellular space)
   Genes: WAA20_RS16020 [WP_073390275_1]

100. Murein D,D-carboxypeptidase (murein5px4px4p) (periplasm), EC 3.4.16.4
   H2O + Three disacharide linked murein units (pentapeptide crosslinked tetrapeptide (A2pm->D-ala) tetrapeptide corsslinked tetrapeptide (A2pm->D-ala)) (middle of chain) → D-Alanine + Three disacharide linked murein units (tetrapeptide crosslinked tetrapeptide (A2pm->D-ala) & tetrapeptide corsslinked tetrapeptide (A2pm->D-ala)) (middle of chain)  (extracellular space)
   Genes: WAA20_RS05615 [WP_073384929_1] or WAA20_RS19590 [WP_073389227_1]

101. Undecaprenyl-diphosphatase (periplasm)
   H2O + Undecaprenyl diphosphate → H+ + Phosphate + Undecaprenyl phosphate  (extracellular space)
   Genes: WAA20_RS18485 [WP_073390411_1]

102. O-antigen Acetyl-Transferase
   Acetyl-CoA + Undecaprenyl diphosphate galactose-rhamnose-mannose-abequose → CoA + Undecaprenyl diphosphate galactose-rhamnose-mannose-abequose-acetyl  (cytosol)

103. Undecaprenyl-diphosphatase
   H2O + Undecaprenyl diphosphate → H+ + Phosphate + Undecaprenyl phosphate  (cytosol)
   Genes: WAA20_RS18485 [WP_073390411_1]

104. UDPglucose 6-dehydrogenase, EC 1.1.1.22
   H2O + 2 NAD+ + UDPglucose → 3 H+ + 2 NADH + UDP-D-glucuronate  (cytosol)
   Genes: WAA20_RS20815 [WP_073386844_1]

Genes: fabZ, WAA20_RS12780, fabG, ymfI, fabF, WAA20_RS19670, WAA20_RS01975, WAA20_RS09880, WAA20_RS19675, WAA20_RS17105, WAA20_RS07475, WAA20_RS09180, WP_081373869.1, WAA20_RS07145, rfbF, rfbA, WAA20_RS03450, glmS, murI, WAA20_RS17330, WAA20_RS16020, WAA20_RS05615, WAA20_RS19590, WAA20_RS09740, mraY, glmM, rfbC, WAA20_RS01225, WP_081373775.1, rfbD, WAA20_RS18085, WAA20_RS01930, rfbB, rfbG, WAA20_RS03455, WAA20_RS04440, murA, WAA20_RS19315, WP_081373861.1, murD, WAA20_RS18225, WP_073389314.1, WAA20_RS18485, WAA20_RS20815, WAA20_RS01980